480.217 (emmamglass/ProbioticsAndWomensHealth): Sulfur metabolism
Organism: Moraxella catarrhalis
4 reactions and 6 genes.
The model file names no subsystems; reactions are grouped by the subsystem or pathway that their identifiers have in BiGG, VMH, KEGG or MetaCyc, so a group may be only a fragment of its pathway.
The model names genes by KEGG entries, such as pyn:PNA2_0784. These are probably homologs, not this organism's own genes.

reaction | equation | compartment | EC | gene rule | PMID
rxn33736_c: Phosphoadenylyl-Sulfate Reductase (Thioredoxin) | trdrd + 3-phosphoadenylylsulfate ⇌ Adenosine 3-5-bisphosphate + Sulfite + trdox + H+ | cytosol | 1.8.4.8 | pyn:PNA2_0784 or brev:E7T10_06135 or mfs:MFS40622_0438 or mcs:DR90_1800 | -
rxn07204_c: alkanesulfonate, reduced-FMN:oxygen oxidoreductase | Alkanesulfonate + O2 + FMNH2 ⇌ H2O + FMN + Sulfite + RCHO | cytosol | 1.14.14.5 | pam:PANA_1376 | -
rxn00949_c: L-Homocysteine Hydrogen-Sulfide-Lyase (Deaminating; 2-Oxobutanoate-Forming) | H2O + Homocysteine → NH3 + H+ + 2-Oxobutyrate + H2S | cytosol | 4.4.1.2 | - | -
rxn16341_c: hydrogen-sulfide:flavocytochrome c oxidoreductase | 2 Cytochrome c3+ + H2S ⇌ H+ + S + 2 Cytochrome c2+ | cytosol | 1.8.2.3 | tvi:Thivi_1726 | -

Genes: pyn:PNA2_0784, brev:E7T10_06135, mfs:MFS40622_0438, mcs:DR90_1800, pam:PANA_1376, tvi:Thivi_1726